One subsystem of NL_bin_6_pep (JianfengLiu1/Biohydrogen_GEMs_iMeta), a genome-scale metabolic model of an organism or community that the file does not name: 4 reactions and 2 genes.
The model file names no subsystems; reactions are grouped by the subsystem or pathway that their identifiers have in BiGG, VMH, KEGG or MetaCyc, so a group may be only a fragment of its pathway.

- (S)-3-Methyl-2-oxopentanoate + CoA + 4 H+ + NAD+ → CO2 + 2-methylbutanoyl-CoA + NADH in the cytosol. OIVD2E, no gene assigned.
- 3-Methyl-2-oxobutanoate + CoA + Oxidized ferredoxin → CO2 + Reduced ferredoxin + H+ + Isobutyryl-CoA in the cytosol. VOR2bE, encoded by NL_bin_6_GM000977.
- Isobutyryl-CoA + Phosphate → CoA + Isobutanoylphosphate in the cytosol. PIBT, encoded by NL_bin_6_GM001328.
- ADP + H+ + Isobutanoylphosphate → ATP + Isobutyric acid in the cytosol. SR3, no gene assigned.

Genes: NL_bin_6_GM001328, NL_bin_6_GM000977

Subsystem: Stickland Reaction